One subsystem of Path2Models BMID000000140654, a genome-scale metabolic model of Methylobacterium extorquens (strain DSM 5838 / DM4): 8 reactions and 16 genes.
The model assigns no subsystems; reactions are grouped by the KEGG pathway of their KEGG reaction, so a group may be only a fragment of its pathway. Arrows are two-way because the pipeline did not curate directions.

reaction | equation | compartment | EC | gene rule | PMID
R03898 | H2O + citraconate(2-) ⇌ D-erythro-3-methylmalate(2-) | intracellular | 4.2.1.35 | leuD [METDI0169] or leuC [METDI5398] | -
(2R,3S)-3-methylmalate:NAD+ oxidoreductase | NADH(2-) + CO(2) + 2-oxobutanoate ⇌ D-erythro-3-methylmalate(2-) + NAD(+) | intracellular | 1.1.1.85, 1.1.1.n5 | leuB [METDI3254] | -
(R)-2-Methylmalate hydro-lyase | H2O + citraconate(2-) ⇌ D-citramalate(2-) | intracellular | 4.2.1.35 | leuD [METDI0169] or leuC [METDI5398] | -
pyruvate:pyruvate acetaldehydetransferase (decarboxylating) | H(+) + 2 pyruvate ⇌ CO(2) + 2-acetyllactate | intracellular | 2.2.1.6, 4.1.3.18 | METD_RS25880 [METDI5652] or METD_RS27205 [METDI5922] or ilvN [METDI5924] or MetaCyc_GJA1_5560_MONOMER or MetaCyc_GJA1_5828_MONOMER or MetaCyc_GJA1_5830_MONOMER | -
R05076 | H2O + mesaconyl-C1-CoA ⇌ (2R,3S)-β-methylmalyl-CoA | intracellular | - | METD_RS21575 [METDI4744] or MetaCyc_GJA1_4660_MONOMER | -
L-erythro-3-Methylmalyl-CoA glyoxylate-lyase (propanoyl-CoA-forming) | glyoxylate + propionyl-CoA(4-) ⇌ (2R,3S)-β-methylmalyl-CoA | intracellular | 4.1.3.24 | METD_RS10995 [METDI2485] or METD_RS22290 [METDI4906] | -
Itaconate:CoA ligase (ADP-forming) | CoA + itaconate(2-) + ATP ⇌ itaconyl-CoA(5-) + ADP + phosphate | intracellular | 6.2.1.5 | sucD [METDI0775] or METD_RS03510 [METDI0776] or sucC [METDI2312] or sucD [METDI2313] | -
(3S)-citramalyl-CoA pyruvate-lyase (acetyl-CoA-forming) | acetyl-CoA(4-) + pyruvate ⇌ (3S)-citramalyl-CoA(5-) | intracellular | 4.1.3.22, 4.1.3.24, 4.1.3.25 | METD_RS10995 [METDI2485] or METD_RS22290 [METDI4906] | -

Subsystem: C5-Branched dibasic acid metabolism